One subsystem of EMBL GEMs Enterococcus hirae ATCC 9790, a genome-scale metabolic model of Enterococcus hirae ATCC 9790: 11 reactions and 9 genes.
The model file names no subsystems; reactions are grouped by the subsystem or pathway that their identifiers have in BiGG, VMH, KEGG or MetaCyc, so a group may be only a fragment of its pathway.

- 2 ATP + L-Glutamine + H2O + Bicarbonate => 2 ADP + Carbamoyl phosphate + L-Glutamate + 2 H+ + Phosphate in the cytosol. Carbamoyl-phosphate synthase (glutamine-hydrolysing) (EC 6.3.5.5), encoded by I6I80_RS03455 [WP_010737537_1] and carB [WP_010737538_1].
- Carbamoyl phosphate + Ornithine <=> L-Citrulline + H+ + Phosphate in the cytosol. Ornithine carbamoyltransferase (EC 2.1.3.3), encoded by argF [WP_010737784_1] or ptcA [WP_010738364_1].
- ATP + L-Glutamate => ADP + L-Glutamate 5-phosphate in the cytosol. Glutamate 5-kinase (EC 2.7.2.11), encoded by proB [WP_010720640_1].
- L-Glutamate 5-phosphate + H+ + Nicotinamide adenine dinucleotide phosphate - reduced => L-Glutamate 5-semialdehyde + Nicotinamide adenine dinucleotide phosphate + Phosphate in the cytosol. Glutamate-5-semialdehyde dehydrogenase (EC 1.2.1.41), encoded by I6I80_RS09575 [WP_010737261_1].
- L-Glutamate 5-semialdehyde => 1-Pyrroline-5-carboxylate + H+ + H2O in the cytosol. L-glutamate 5-semialdehyde dehydratase (spontaneous), spontaneous (no gene).
- 1-Pyrroline-5-carboxylate + 2 H+ + Nicotinamide adenine dinucleotide phosphate - reduced => Nicotinamide adenine dinucleotide phosphate + L-Proline in the cytosol. Pyrroline-5-carboxylate reductase (EC 1.5.1.2), encoded by proC [WP_010720617_1].
- 1-Pyrroline-5-carboxylate + 2 H+ + Nicotinamide adenine dinucleotide - reduced => Nicotinamide adenine dinucleotide + L-Proline in the cytosol. Pyrroline-5-carboxylate reductase(nadh) (EC 1.5.99.8), encoded by proC [WP_010720617_1].
- Ornithine => Ammonium + L-Proline in the cytosol. Ornithine cyclodeaminase (EC 4.3.1.12), encoded by I6I80_RS06945 [WP_010738029_1].
- 2-Oxoglutarate + Putrescine => 4-Aminobutanal + L-Glutamate in the cytosol. Putrescine Transaminase (EC 2.6.1.82), no gene assigned.
- H2O + Nicotinamide adenine dinucleotide + Succinic semialdehyde => 2 H+ + Nicotinamide adenine dinucleotide - reduced + Succinate in the cytosol. Succinate-semialdehyde dehydrogenase (NAD) (EC 1.2.1.24), encoded by I6I80_RS08565 [WP_010737042_1].
- H2O + Nicotinamide adenine dinucleotide phosphate + Succinic semialdehyde => 2 H+ + Nicotinamide adenine dinucleotide phosphate - reduced + Succinate in the cytosol. Succinate-semialdehyde dehydrogenase (NADP) (EC 1.2.1.79), encoded by I6I80_RS08565 [WP_010737042_1].

Subsystem: Arginine and proline metabolism